Published model iVS941_fixed: L-idonate degradation
Organism: an organism that the file does not name
1 reaction.
The model file names no subsystems; reactions are grouped by the subsystem or pathway that their identifiers have in BiGG, VMH, KEGG or MetaCyc, so a group may be only a fragment of its pathway.

- D-Gluconate + NAD+ <-> 5-Dehydrogluconate + H+ + NADH in the cytoplasm. D-Gluconate NAD 5-oxidoreductase, no gene assigned.